model_lplantarum_diamond (BioSystemsUM/merlinv4_paper): Riboflavin metabolism
Organism: Lactiplantibacillus plantarum WCFS1
5 reactions and 7 genes.

1. 5-Amino-6-(5'-phospho-D-ribitylamino)uracil + H2O <=> 5-Amino-6-(1-D-ribitylamino)uracil + Orthophosphate (R07280__in), EC 3.1.3.104
   H2O + 5-Amino-6-(5'-phospho-D-ribitylamino)uracil <=> 5-Amino-6-(1-D-ribitylamino)uracil + Orthophosphate  (inside)
   Genes: lp_2913 or lp_0395 or lp_1876 or lp_0805 or lp_0824

2. 5-Amino-6-(1-D-ribitylamino)uracil + L-3,4-Dihydroxybutan-2-one 4-phosphate <=> 6,7-Dimethyl-8-(D-ribityl)lumazine + 2 H2O + Orthophosphate (R04457__in), EC 2.5.1.78
   5-Amino-6-(1-D-ribitylamino)uracil + L-3,4-Dihydroxybutan-2-one 4-phosphate <=> 2 H2O + 6,7-Dimethyl-8-(D-ribityl)lumazine + Orthophosphate  (inside)
   Genes: lp_1438

3. Reduced riboflavin + NAD+ <=> Riboflavin + NADH + H+ (R09750__in), EC 1.5.1.36, 1.5.1.41
   Reduced riboflavin + NAD+ <=> H+ + Riboflavin + NADH  (inside)
   Genes: lp_2733

4. Reduced FMN + NAD+ <=> FMN + NADH + H+ (R05705__in), EC 1.5.1.42, 1.5.1.39, 1.5.1.36, 1.5.1.41
   NAD+ + Reduced FMN <=> H+ + NADH + FMN  (inside)
   Genes: lp_2733

5. FADH2 + NAD+ <=> FAD + NADH + H+ (R09748__in), EC 1.5.1.45, 1.5.1.36, 1.5.1.37
   NAD+ + FADH2 <=> H+ + FAD + NADH  (inside)
   Genes: lp_2733

Genes: lp_2913, lp_0395, lp_1876, lp_0805, lp_0824, lp_2733, lp_1438